Path2Models BMID000000142346: Lysine degradation
Organism: Alteromonas macleodii ATCC 27126
7 reactions and 11 genes.
The model assigns no subsystems; reactions are grouped by the KEGG pathway of their KEGG reaction, so a group may be only a fragment of its pathway. Arrows are two-way because the pipeline did not curate directions.

- H(+) + NADH(2-) + acetoacetyl-CoA(4-) <-> (S)-3-hydroxybutanoyl-CoA(4-) + NAD(+) in the intracellular. (S)-3-Hydroxybutanoyl-CoA:NAD+ oxidoreductase (EC 1.1.1.157, 1.1.1.211, 1.1.1.35), encoded by MASE_02315 or MASE_05800 or MASE_07995.
- H2O + crotonoyl-CoA(4-) <-> (S)-3-hydroxybutanoyl-CoA(4-) in the intracellular. (S)-3-Hydroxybutanoyl-CoA hydro-lyase (EC 4.2.1.-, 4.2.1.116, 4.2.1.17, 4.2.1.55), encoded by MASE_02315 or MASE_05800 or MASE_11880 or MASE_13405.
- H(+) + NADH(2-) + crotonoyl-CoA(4-) <-> butanoyl-CoA + NAD(+) in the intracellular. Butanoyl-CoA:(acceptor) 2,3-oxidoreductase (EC 1.3.1.44, 1.3.8.1, 1.3.99.2), encoded by MASE_10260.
- CoA + acetoacetyl-CoA(4-) <-> 2 acetyl-CoA(4-) in the intracellular. Acetyl-CoA:acetyl-CoA C-acetyltransferase (EC 2.3.1.16, 2.3.1.9), encoded by MASE_07645 or MASE_08000.
- a 2-oxocarboxylate + D-lysinium(1+) <-> a D-amino acid + 6-amino-2-oxohexanoic acid zwitterion in the intracellular. D-Lysine:2-oxocarboxylate aminotransferase (EC 2.6.1.21), encoded by MASE_10610.
- 2 H(+) + 2-oxoadipate(2-) + Enzyme N6-(lipoyl)lysine <-> CO(2) + [Dihydrolipoyllysine-residue succinyltransferase] S-glutaryldihydrolipoyllysine in the intracellular. 2-Oxoadipate:lipoamde 2-oxidoreductase(decarboxylating and acceptor-succinylating) (EC 1.2.4.2), encoded by MASE_09105.
- dihydrolipoylprotein + glutaryl-CoA(5-) <-> CoA + [Dihydrolipoyllysine-residue succinyltransferase] S-glutaryldihydrolipoyllysine in the intracellular. Glutaryl-CoA:dihydrolipoamide S-succinyltransferase (EC 2.3.1.61), encoded by MASE_09110.

Genes: MASE_02315, MASE_05800, MASE_07995, MASE_11880, MASE_13405, MASE_07645, MASE_08000, MASE_10610, MASE_09105, MASE_09110, MASE_10260